One subsystem of BiGGr 562_58444, a genome-scale metabolic model of Escherichia coli (genome 562.58444): 12 reactions and 14 genes.
The model file names no subsystems; reactions are grouped by the subsystem or pathway that their identifiers have in BiGG, VMH, KEGG or MetaCyc, so a group may be only a fragment of its pathway.

1. glucose 6-phosphate dehydrogenase, EC 1.1.1.363, 1.1.1.49
   D-glucopyranose 6-phosphate(2-) + NADP(3-) <=> 6-O-phosphonato-D-glucono-1,5-lactone(2-) + hydron + NADPH(4-)  (cytosol)
   Genes: OFLCJFEN_02215
   Rhea 15841

2. 6-phosphogluconolactonase, EC 3.1.1.31
   6-O-phosphonato-D-glucono-1,5-lactone(2-) + H2O => 6-phosphonatooxy-D-gluconate + hydron  (cytosol)
   Genes: OFLCJFEN_03396
   Rhea 12556

3. 6-phosphogluconate dehydratase, EC 4.2.1.12
   6-phosphonatooxy-D-gluconate => 2-dehydro-3-deoxy-6-phosphonato-D-gluconate(3-) + H2O  (cytosol)
   Genes: OFLCJFEN_02216
   Rhea 17277

4. 2-dehydro-3-deoxy-phosphogluconate aldolase, EC 4.1.2.14, 4.1.2.55
   2-dehydro-3-deoxy-6-phosphonato-D-gluconate(3-) => glyceraldehyde 3-phosphate(2-) + pyruvate  (cytosol)
   Genes: OFLCJFEN_02217

5. transaldolase, EC 2.2.1.2
   glyceraldehyde 3-phosphate(2-) + sedoheptulose 7-phosphate(2-) <=> D-erythrose 4-phosphate(2-) + beta-D-fructofuranose 6-phosphate(2-)  (cytosol)
   Genes: OFLCJFEN_04141 or OFLCJFEN_01382

6. Sedoheptulose 1,7-bisphosphate D-glyceraldehyde-3-phosphate-lyase, EC 4.1.2, 4.1.2.13
   sedoheptulose 1,7-bisphosphate(4-) <=> glycerone phosphate(2-) + D-erythrose 4-phosphate(2-)  (cytosol)
   Genes: OFLCJFEN_00903
   Rhea 30167

7. transketolase, EC 2.2.1.1
   D-erythrose 4-phosphate(2-) + D-xylulose 5-phosphate(2-) <=> beta-D-fructofuranose 6-phosphate(2-) + glyceraldehyde 3-phosphate(2-)  (cytosol)
   Genes: OFLCJFEN_00888 or OFLCJFEN_01381

8. transketolase, EC 2.2.1.1
   D-ribofuranose 5-phosphate(2-) + D-xylulose 5-phosphate(2-) <=> glyceraldehyde 3-phosphate(2-) + sedoheptulose 7-phosphate(2-)  (cytosol)
   Genes: OFLCJFEN_00888 or OFLCJFEN_01381

9. phosphofructokinase (s7p), EC 2.7.1, 2.7.1.11
   ATP(4-) + sedoheptulose 7-phosphate(2-) => ADP(3-) + hydron + sedoheptulose 1,7-bisphosphate(4-)  (cytosol)
   Genes: OFLCJFEN_04856
   Rhea 31443

10. phosphogluconate dehydrogenase, EC 1.1.1.351, 1.1.1.44
   6-phosphonatooxy-D-gluconate + NADP(3-) => CO2 + NADPH(4-) + D-ribulose 5-phosphate(2-)  (cytosol)
   Genes: OFLCJFEN_01807
   Rhea 10116

11. ribulose 5-phosphate 3-epimerase, EC 5.1.3.1
   D-ribulose 5-phosphate(2-) <=> D-xylulose 5-phosphate(2-)  (cytosol)
   Genes: OFLCJFEN_00339
   Rhea 13677

12. ribose-5-phosphate isomerase, EC 5.3.1.6
   D-ribofuranose 5-phosphate(2-) <=> D-ribulose 5-phosphate(2-)  (cytosol)
   Genes: OFLCJFEN_00913 or OFLCJFEN_04648

Genes: OFLCJFEN_04856, OFLCJFEN_02217, OFLCJFEN_03396, OFLCJFEN_00339, OFLCJFEN_04141, OFLCJFEN_01382, OFLCJFEN_00888, OFLCJFEN_01381, OFLCJFEN_02216, OFLCJFEN_01807, OFLCJFEN_02215, OFLCJFEN_00903, OFLCJFEN_00913, OFLCJFEN_04648

Subsystem: Pentose Phosphate Pathway